One subsystem of AGORA2 Staphylococcus epidermidis BVS058A4, a genome-scale metabolic model of Staphylococcus epidermidis BVS058A4, version 2.01: 24 reactions and 10 genes.

1. Chorismate pyruvate lyase, EC 4.1.3.40
   chorismate => 4-hydroxybenzoate + Pyruvate  (cytosol)

2. Hydroxybenzoate octaprenyltransferase, EC 2.5.1.39
   4-hydroxybenzoate + all-trans-Octaprenyl diphosphate => 3-Octaprenyl-4-hydroxybenzoate + Diphosphate  (cytosol)

3. Octaprenyl-hydroxybenzoate decarboxylase, EC 4.1.1.-
   3-Octaprenyl-4-hydroxybenzoate + proton => 2-Octaprenylphenol + Carbon dioxide  (cytosol)

4. 2-Octaprenylphenol hydroxylase (anaerobic)
   2-Octaprenylphenol + 2 ATP + 3 Water + Nicotinamide adenine dinucleotide => 2-Octaprenyl-6-hydroxyphenol + 2 ADP + 3 proton + Nicotinamide adenine dinucleotide - reduced + 2 hydrogenphosphate  (cytosol)

5. 2-octaprenyl-6-hydroxyphenol methylase, EC 2.1.1.222, 2.1.1.64
   2-Octaprenyl-6-hydroxyphenol + S-Adenosyl-L-methionine => 2-Octaprenyl-6-methoxyphenol + S-Adenosyl-L-homocysteine + proton  (cytosol)

6. 2-octaprenyl-6-methoxyphenol hydroxylase (anaerobic), EC 1.14.13.-
   2-Octaprenyl-6-methoxyphenol + 2 ATP + 3 Water + Nicotinamide adenine dinucleotide => 2-Octaprenyl-6-methoxy-1,4-benzoquinol + 2 ADP + 3 proton + Nicotinamide adenine dinucleotide - reduced + 2 hydrogenphosphate  (cytosol)

7. 2-Octaprenyl-6-methoxy-benzoquinol methylase, EC 2.1.1.201
   2-Octaprenyl-6-methoxy-1,4-benzoquinol + S-Adenosyl-L-methionine => 2-Octaprenyl-3-methyl-6-methoxy- 1,4-benzoquinol + S-Adenosyl-L-homocysteine + proton  (cytosol)

8. 2-Octaprenyl-3-methyl-6-methoxy-1,4-benzoquinol hydroxylase (anaerobic), EC 1.14.13.-
   2-Octaprenyl-3-methyl-6-methoxy- 1,4-benzoquinol + 2 ATP + 3 Water + Nicotinamide adenine dinucleotide => 2-Octaprenyl-3-methyl-5-hydroxy-6-methoxy-1,4-benzoquinol + 2 ADP + 3 proton + Nicotinamide adenine dinucleotide - reduced + 2 hydrogenphosphate  (cytosol)

9. 3-Dimethylubiquinonol 3-methyltransferase, EC 2.1.1.64
   2-Octaprenyl-3-methyl-5-hydroxy-6-methoxy-1,4-benzoquinol + S-Adenosyl-L-methionine => S-Adenosyl-L-homocysteine + proton + Ubiquinol-8  (cytosol)

10. S-adenosylmethione,2-demthylmenaquinone methyltransferase (menaquinone 7)
   S-Adenosyl-L-homocysteine + Menaquinol 7 + Nicotinamide adenine dinucleotide phosphate => 2-Demethylmenaquinone 7 + S-Adenosyl-L-methionine + Nicotinamide adenine dinucleotide phosphate - reduced  (cytosol)

11. 1,4-dihydroxy-2-naphthoate polyprenyltransferase, EC 2.5.1.74
   2-Demethylmenaquinone 7 + Carbon dioxide + Nicotinamide adenine dinucleotide - reduced + Diphosphate => 1,4-Dihydroxy-2-naphthoate + all-trans-Heptaprenyl diphosphate + Nicotinamide adenine dinucleotide  (cytosol)

12. 1,4-dihydroxy-2-naphthoate octaprenyltransferase
   1,4-Dihydroxy-2-naphthoate + all-trans-Octaprenyl diphosphate => 2-Demethylmenaquinone 8 + Carbon dioxide + proton + Diphosphate  (cytosol)
   Genes: 883130.3.365.peg

13. S-adenosylmethione:2-demthylmenaquinone methyltransferase (menaquinone 8)
   2-Demethylmenaquinone 8 + S-Adenosyl-L-methionine <=> S-Adenosyl-L-homocysteine + proton + Menaquinone 8  (cytosol)
   Genes: 883130.3.767.peg

14. 1,4-dihydroxy-2-naphthoate octaprenyltransferase, EC 2.5.1.74
   1,4-Dihydroxy-2-naphthoate + proton + all-trans-Octaprenyl diphosphate => 2-Demethylmenaquinol 8 + Carbon dioxide + Diphosphate  (cytosol)

15. S-adenosylmethione:2-demthylmenaquinole methyltransferase (menaquinone 8), EC 2.1.1.163
   2-Demethylmenaquinol 8 + S-Adenosyl-L-methionine => S-Adenosyl-L-homocysteine + proton + Menaquinol 8  (cytosol)

16. 2 succinyl 6 hydroxy 2 4 cyclohexadiene 1 carboxylate synthase, EC 4.2.99.20, 2.2.1.9
   2-Oxoglutarate + proton + Isochorismate <=> 2-Succinyl-6-hydroxy-2,4-cyclohexadiene-1-carboxylate + Carbon dioxide + Pyruvate  (cytosol)

17. O-succinylbenzoate-CoA synthase, EC 4.2.1.-
   2-Succinyl-6-hydroxy-2,4-cyclohexadiene-1-carboxylate => Water + o-Succinylbenzoate  (cytosol)
   Genes: 883130.3.1055.peg

18. o-succinylbenzoate-CoA ligase, EC 6.2.1.26
   ATP + Coenzyme A + o-Succinylbenzoate => AMP + Diphosphate + O-Succinylbenzoyl-CoA  (cytosol)
   Genes: 883130.3.1056.peg

19. 1,4-dihydroxy-2-naphthoyl-CoA synthase
   proton + O-Succinylbenzoyl-CoA => 1,4-Dihydroxy-2-naphthoyl-CoA + Water  (cytosol)
   Genes: HMPREF9281_RS10190

20. 1,4-dihydroxy-2-naphthoyl-CoA hydrolase
   1,4-Dihydroxy-2-naphthoyl-CoA + Water => Coenzyme A + 1,4-Dihydroxy-2-naphthoate + proton  (cytosol)
   Genes: 883130.3.274.peg

21. naphthoate synthase, EC 4.1.3.36
   O-Succinylbenzoyl-CoA => Coenzyme A + 1,4-Dihydroxy-2-naphthoate  (cytosol)
   Genes: 883130.3.369.peg

22. isochorismate synthase, EC 5.4.99.6
   chorismate <=> Isochorismate  (cytosol)
   Genes: 883130.3.366.peg

23. 2-succinyl-5-enolpyruvyl-6-hydroxy-3-cyclohexene-1-carboxylic-acid synthase, EC 2.2.1.9
   2-Oxoglutarate + proton + Isochorismate => 2-Succinyl-5-enolpyruvyl-6-hydroxy-3-cyclohexene-1-carboxylate + Carbon dioxide  (cytosol)
   Genes: 883130.3.367.peg

24. 2-succinyl-6-hydroxy-2,4-cyclohexadiene-1-carboxylate synthase, EC 4.2.99.20
   2-Succinyl-5-enolpyruvyl-6-hydroxy-3-cyclohexene-1-carboxylate => 2-Succinyl-6-hydroxy-2,4-cyclohexadiene-1-carboxylate + Pyruvate  (cytosol)
   Genes: 883130.3.368.peg

Genes: 883130.3.767.peg, 883130.3.365.peg, HMPREF9281_RS10190, 883130.3.366.peg, 883130.3.274.peg, 883130.3.369.peg, 883130.3.367.peg, 883130.3.368.peg, 883130.3.1056.peg, 883130.3.1055.peg

Subsystem: Ubiquinone and other terpenoid-quinone biosynthesis